Path2Models BMID000000140295: Ubiquinone and other terpenoid-quinone biosynthesis
Organism: Eubacterium rectale (strain ATCC 33656 / VPI 0990)
3 reactions and 3 genes.
The model assigns no subsystems; reactions are grouped by the KEGG pathway of their KEGG reaction, so a group may be only a fragment of its pathway. Arrows are two-way because the pipeline did not curate directions.

- 2-oxoglutarate + L-tyrosine zwitterion <-> 3-(4-hydroxyphenyl)pyruvate + L-glutamate in the intracellular. L-tyrosine:2-oxoglutarate aminotransferase (EC 2.6.1.1, 2.6.1.5, 2.6.1.57, 2.6.1.9), encoded by EUBREC_0560 or EUBREC_1390. KEGG R00734.
- H2O + NADP(+) + 2-Polyprenyl-6-hydroxyphenol <-> H(+) + dioxygen + 2-Polyprenylphenol + NADPH in the intracellular. 2-polyprenylphenol,NADPH:oxygen oxidoreductase (6-hydroxylating), encoded by EUBREC_0666. KEGG R08768.
- 3-(all-trans-octaprenyl)benzene-1,2-diol + H2O + NADP(+) <-> H(+) + 2-octaprenylphenol + dioxygen + NADPH in the intracellular. R04987 (EC 1.14.13.-), encoded by EUBREC_0666. KEGG R04987.